Cardiolipin Biosynthesis CL(16:0/16:0/18:1(11Z)/18:1(11Z)) (SMP0092458, PW093479)

Organism: Rattus norvegicus
Category: Metabolic

Reactions and transport
1. NADH + Dihydroxyacetone phosphate + Hydrogen Ion => NAD + Glycerol 3-phosphate; enzyme: Glycerol-3-phosphate dehydrogenase [NAD(+)], cytoplasmic (Gpd1l)
2. Palmityl-CoA + Glycerol 3-phosphate => Coenzyme A + LPA(16:0/0:0); enzyme: Glycerol-3-phosphate acyltransferase 2, mitochondrial (Gpat2)
3. Palmityl-CoA + LPA(16:0/0:0) => Coenzyme A + PA(16:0/16:0); enzyme: 1-acylglycerol-3-phosphate O-acyltransferase 1
4. Transport: PA(16:0/16:0) [Mitochondrial Outer Membrane] => PA(16:0/16:0) [Mitochondrial Inner Membrane]
5. Cytidine triphosphate + PA(16:0/16:0) => Pyrophosphate + CDP-DG(16:0/16:0); enzyme: Phosphatidate cytidylyltransferase (Cds2); EC 2.7.7.41
6. Glycerol 3-phosphate + CDP-DG(16:0/16:0) => Cytidine monophosphate + PGP(16:0/16:0); enzyme: CDP-diacylglycerol--glycerol-3-phosphate 3-phosphatidyltransferase (Pgs1); EC 2.7.8.5
7. Water + PGP(16:0/16:0) => PG(16:0/16:0) + Phosphate; enzyme: Phosphatidylglycerophosphatase and protein-tyrosine phosphatase 1 (Ptpmt1)
8. PG(16:0/16:0) + CDP-DG(18:1(11Z)/18:1(11Z)) => Cytidine monophosphate + CL(16:0/16:0/18:1(11Z)/18:1(11Z)); enzyme: Cardiolipin synthase (CMP-forming) (Crls1)

Linked pathways
Glycolysis via Dihydroxyacetone phosphate

Proteins
Phosphatidate cytidylyltransferase (Cds2, G3V8W2); Phosphatidylglycerophosphatase and protein-tyrosine phosphatase 1 (Ptpmt1, G3V7B6); CDP-diacylglycerol--glycerol-3-phosphate 3-phosphatidyltransferase (Pgs1, D4A5W8); Cardiolipin synthase (CMP-forming) (Crls1, Q5U2V5); Glycerol-3-phosphate dehydrogenase [NAD(+)] (Gpd1l, D3ZAP9); Glycerol-3-phosphate acyltransferase 2, mitochondrial (Gpat2, D3ZI76); 1-acylglycerol-3-phosphate O-acyltransferase 1

Metabolites
CDP-DG(16:0/16:0); CDP-DG(18:1(11Z)/18:1(11Z)); CL(16:0/16:0/18:1(11Z)/18:1(11Z)); Coenzyme A; Cytidine monophosphate; Cytidine triphosphate; Dihydroxyacetone phosphate; Glycerol 3-phosphate; Hydrogen Ion; LPA(16:0/0:0); NAD; NADH; PA(16:0/16:0); PG(16:0/16:0); PGP(16:0/16:0); Palmityl-CoA; Phosphate; Pyrophosphate; Water

Summary
Cardiolipin (CL) is an important component of the inner mitochondrial membrane where it constitutes about 20% of the total lipid composition. It is essential for the optimal function of numerous enzymes that are involved in mitochondrial energy metabolism (Wikipedia). Cardiolipin biosynthesis occurs mainly in the mitochondria, but there also exists an alternative synthesis route for CDP-diacylglycerol that takes place in the endoplasmic reticulum. This second route may supplement this pathway. All membrane-localized enzymes are coloured dark green in the image. First, dihydroxyacetone phosphate (or glycerone phosphate) from glycolysis is used by the cytosolic enzyme glycerol-3-phosphate dehydrogenase [NAD(+)] to synthesize sn-glycerol 3-phosphate. Second, the mitochondrial outer membrane enzyme glycerol-3-phosphate acyltransferase esterifies an acyl-group to the sn-1 position of sn-glycerol 3-phosphate to form 1-acyl-sn-glycerol 3-phosphate (lysophosphatidic acid or LPA). Third, the enzyme 1-acyl-sn-glycerol-3-phosphate acyltransferase converts LPA into phosphatidic acid (PA or 1,2-diacyl-sn-glycerol 3-phosphate) by esterifying an acyl-group to the sn-2 position of the glycerol backbone. PA is then transferred to the inner mitochondrial membrane to continue cardiolipin synthesis. Fourth, magnesium-dependent phosphatidate cytidylyltransferase catalyzes the conversion of PA into CDP-diacylglycerol. Fifth, CDP-diacylglycerol--glycerol-3-phosphate 3-phosphatidyltransferase synthesizes phosphatidylglycerophosphate (PGP). Sixth, phosphatidylglycerophosphatase and protein-tyrosine phosphatase dephosphorylates PGP to form phosphatidylglycerol (PG). Last, cardiolipin synthase catalyzes the synthesis of cardiolipin by transferring a phosphatidyl group from a second CDP-diacylglycerol to PG. It requires a divalent metal cation cofactor.